One subsystem of Published model iYL1228, a genome-scale metabolic model of Klebsiella pneumoniae subsp. pneumoniae MGH 78578: 14 reactions and 13 genes.
The model file names no subsystems; reactions are grouped by the subsystem or pathway that their identifiers have in BiGG, VMH, KEGG or MetaCyc, so a group may be only a fragment of its pathway.

reaction | equation | compartment | EC | gene rule | PMID
D-serine dehydrogenase | Nicotinamide adenine dinucleotide phosphate + D-Serine <-> 2-Aminomalonate semialdehyde + H+ + Nicotinamide adenine dinucleotide phosphate - reduced | cytoplasm | - | KPN_01590 | -
L-serine dehydrogenase | Nicotinamide adenine dinucleotide phosphate + L-Serine <-> 2-Aminomalonate semialdehyde + H+ + Nicotinamide adenine dinucleotide phosphate - reduced | cytoplasm | 1.1.1.276 | KPN_01590 | -
glycerate kinase | ATP + (R)-Glycerate -> D-Glycerate 2-phosphate + ADP + H+ | cytoplasm | 2.7.1.165, 2.7.1.31 | KPN_03536 | -
N-methyltryptophan oxidase | N-Methyltryptophan + H2O + O2 -> Formaldehyde + Hydrogen peroxide + L-Tryptophan | cytoplasm | 1.5.3.2 | KPN_01071 | -
phosphoglycerate dehydrogenase | 3-Phospho-D-glycerate + Nicotinamide adenine dinucleotide -> 3-Phosphohydroxypyruvate + H+ + Nicotinamide adenine dinucleotide - reduced | cytoplasm | 1.1.1.95 | KPN_03348 | -
phosphoserine transaminase | 3-Phosphohydroxypyruvate + L-Glutamate -> 2-Oxoglutarate + O-Phospho-L-serine | cytoplasm | 2.6.1.52 | KPN_00935 | -
phosphoserine phosphatase (L-serine) | H2O + O-Phospho-L-serine -> Phosphate + L-Serine | cytoplasm | 3.1.3.3 | KPN_04843 | -
glycine hydroxymethyltransferase, reversible | L-Serine + 5,6,7,8-Tetrahydrofolate <-> Glycine + H2O + 5,10-Methylenetetrahydrofolate | cytoplasm | 2.1.2.1 | KPN_02876 | -
glycine C-acetyltransferase | Acetyl-CoA + Glycine <-> L-2-Amino-3-oxobutanoate + Coenzyme A | cytoplasm | 2.3.1.29, 2.3.1.37 | KPN_03962 | -
L-serine deaminase | L-Serine -> Ammonium + Pyruvate | cytoplasm | 4.3.1.15, 4.3.1.17, 4.3.1.19 | KPN_03140 and KPN_02330 | -
phospho-L-serine phosphatase (periplasmic) | H2O + O-Phospho-L-serine -> Phosphate + L-Serine | periplasm | 3.1.3.3 | KPN_04442 | -
sarcosine oxidase | H2O + O2 + Sarcosine -> Formaldehyde + Glycine + Hydrogen peroxide | cytoplasm | 1.5.3.1 | KPN_01071 | -
D-serine deaminase | D-Serine -> Ammonium + Pyruvate | cytoplasm | 4.3.1.18 | KPN_04081 | -
L-threonine dehydrogenase | Nicotinamide adenine dinucleotide + L-Threonine -> L-2-Amino-3-oxobutanoate + H+ + Nicotinamide adenine dinucleotide - reduced | cytoplasm | 1.1.1.103 | KPN_03961 | -

Subsystem: Glycine and Serine Metabolism